Metabolic pathways - Cereibacter azotoformans (part 7 of 8)
KEGG pathway cazt01100
Organism: Cereibacter azotoformans (Prokaryotes > Bacteria > Alphaproteobacteria > Cereibacter)
Projected from a reference pathway through KEGG orthologs, so not all of it need apply to this organism.

Further reactions:
* N-Acetyl-D-glucosamine <=> N-Acetyl-alpha-D-glucosamine 1-phosphate. N-Acetyl-D-glucosamine + ATP <=> N-Acetyl-alpha-D-glucosamine 1-phosphate + ADP (R08968, EC 2.7.1.162, 2.7.1.-). Catalysed by N-acetylmuramate 1-kinase: LV780_13095.
* Chitobiose <=> N-Acetyl-D-glucosamine. Chitobiose + H2O <=> 2 N-Acetyl-D-glucosamine (R00022, EC 3.2.1.52). Catalysed by beta-N-acetylhexosaminidase: LV780_03885.
* Uroporphyrinogen I <=> Coproporphyrinogen I. Uroporphyrinogen I <=> Coproporphyrinogen I + 4 CO2 (R04972, EC 4.1.1.37). Catalysed by uroporphyrinogen decarboxylase: hemE.
* Protoporphyrin <=> Magnesium protoporphyrin. ATP + Protoporphyrin + Magnesium cation + H2O <=> ADP + Orthophosphate + Magnesium protoporphyrin + 2 H+ (R03877, EC 6.6.1.1). Catalysed by magnesium chelatase subunit H: LV780_04385; magnesium chelatase subunit D: LV780_04455; magnesium chelatase subunit I: bchI (LV780_04460).
* Magnesium protoporphyrin <=> Magnesium protoporphyrin monomethyl ester. S-Adenosyl-L-methionine + Magnesium protoporphyrin <=> S-Adenosyl-L-homocysteine + Magnesium protoporphyrin monomethyl ester (R04237, EC 2.1.1.11). Catalysed by magnesium-protoporphyrin O-methyltransferase: bchM (LV780_04375).
* Links NADPH + Magnesium protoporphyrin monomethyl ester and NADP+ + Divinylprotochlorophyllide. Magnesium protoporphyrin monomethyl ester + 3 NADPH + 3 H+ + 3 Oxygen <=> Divinylprotochlorophyllide + 3 NADP+ + 5 H2O (R10068, EC 1.14.13.81). Catalysed by magnesium-protoporphyrin IX monomethyl ester (oxidative) cyclase: acsF (LV780_04345).
* Divinylprotochlorophyllide <=> Protochlorophyllide. Divinylprotochlorophyllide + 2 H+ <=> Protochlorophyllide (R06271). Catalysed by divinyl protochlorophyllide a 8-vinyl-reductase: bchJ (LV780_04425).
* Chlorophyllide <=> Chlorophyll a. Chlorophyllide + Phytyl diphosphate <=> Chlorophyll a + Diphosphate (R06284, EC 2.5.1.62). Catalysed by chlorophyll/bacteriochlorophyll a synthase: chlG (LV780_04430).
* Protochlorophyllide <=> Chlorophyllide. Chlorophyllide + Oxidized ferredoxin + 2 ADP + 2 Orthophosphate <=> Protochlorophyllide + Reduced ferredoxin + 2 ATP + 2 H2O (R06282, EC 1.3.7.7). Catalysed by light-independent protochlorophyllide reductase subunit L: bchL (LV780_04380); light-independent protochlorophyllide reductase subunit N: LV780_04395; light-independent protochlorophyllide reductase subunit B: LV780_04390.
* Divinylprotochlorophyllide <=> Protochlorophyllide. Divinylprotochlorophyllide + NADPH + H+ <=> Protochlorophyllide + NADP+ (R06896, EC 1.3.1.75). Catalysed by divinyl chlorophyllide a 8-vinyl-reductase: LV780_16135.
* Heme <=> Heme O. Heme + H2O + trans,trans-Farnesyl diphosphate <=> Heme O + Diphosphate (R07411, EC 2.5.1.141). Catalysed by heme o synthase: cyoE (LV780_02795).
* Heme O <=> Heme A. Heme O + H2O + 2 Acceptor <=> Heme A + 2 Reduced acceptor (R07412, EC 1.17.99.9). Catalysed by heme a synthase: LV780_16935.
* Hydroxyproline <=> L-1-Pyrroline-3-hydroxy-5-carboxylate. Hydroxyproline + NAD+ <=> L-1-Pyrroline-3-hydroxy-5-carboxylate + NADH + H+ (R03291, EC 1.5.1.2). Catalysed by pyrroline-5-carboxylate reductase: proC.
* Hydroxyproline <=> L-1-Pyrroline-3-hydroxy-5-carboxylate. Hydroxyproline + NADP+ <=> L-1-Pyrroline-3-hydroxy-5-carboxylate + NADPH + H+ (R03293, EC 1.5.1.2). Catalysed by pyrroline-5-carboxylate reductase: proC.
* alpha-D-Ribose 1-phosphate <=> D-Ribose 5-phosphate (R01057, EC 5.4.2.2, 5.4.2.7). Catalysed by phosphoglucomutase: LV780_05325; phosphopentomutase: LV780_01195.
* UMP <=> UTP. UTP + H2O <=> UMP + Diphosphate (R00662, EC 3.6.1.9, 3.6.1.-). Catalysed by nucleoside triphosphate diphosphatase: mazG; nucleoside triphosphate pyrophosphatase: LV780_02710, LV780_14690.
* UMP <=> Uridine. UMP + H2O <=> Uridine + Orthophosphate (R00963, EC 3.1.3.5). Catalysed by 5'/3'-nucleotidase: surE; 5'-nucleotidase / UDP-sugar diphosphatase: LV780_12790.
* UMP <=> Uracil. UMP + Diphosphate <=> Uracil + 5-Phospho-alpha-D-ribose 1-diphosphate (R00966, EC 2.4.2.9). Catalysed by uracil phosphoribosyltransferase: upp (LV780_01205).
* Thiamin diphosphate <=> Thiamin monophosphate. Thiamin diphosphate + H2O <=> Thiamin monophosphate + Orthophosphate (R00615, EC 3.6.1.-). Catalysed by ribosome biogenesis GTPase / thiamine phosphate phosphatase: rsgA.
* Thiamin diphosphate <=> Thiamin triphosphate. Thiamin diphosphate + ADP <=> Thiamin triphosphate + AMP (R11319, EC 2.7.4.3). Catalysed by adenylate kinase: LV780_02240, LV780_11510.
* Inositol 1-phosphate <=> myo-Inositol. Inositol 1-phosphate + H2O <=> myo-Inositol + Orthophosphate (R01185, EC 3.1.3.25). Catalysed by myo-inositol-1(or 4)-monophosphatase: LV780_02610, LV780_10545, LV780_12860.
* Links Menaquinol and Menaquinone. 2 Menaquinol + Oxygen + n H+ <=> 2 Menaquinone + 2 H2O + n H+ (R09492, EC 7.1.1.5). Catalysed by cytochrome aa3-600 menaquinol oxidase subunit II: LV780_17390.
* Menaquinone <=> Menaquinol. Menaquinone + H+ + NADH <=> Menaquinol + NAD+ (R02964, EC 1.6.5.2). Catalysed by NAD(P)H dehydrogenase (quinone): wrbA (LV780_07210).
* 2-Polyprenyl-6-methoxyphenol <=> 2-Polyprenyl-6-methoxy-1,4-benzoquinone. 2-Polyprenyl-6-methoxyphenol + Oxygen <=> 2-Polyprenyl-6-methoxy-1,4-benzoquinone + H2O (R08773, EC 1.14.13.-). Catalysed by 2-octaprenyl-6-methoxyphenol hydroxylase: LV780_02995, LV780_13470.
* 2-Polyprenyl-6-methoxy-1,4-benzoquinone <=> 2-Polyprenyl-3-methyl-6-methoxy-1,4-benzoquinone. 2-Polyprenyl-6-methoxy-1,4-benzoquinone + S-Adenosyl-L-methionine <=> 2-Polyprenyl-3-methyl-6-methoxy-1,4-benzoquinone + S-Adenosyl-L-homocysteine (R08774). Catalysed by demethylmenaquinone methyltransferase / 2-methoxy-6-polyprenyl-1,4-benzoquinol methylase: ubiE.
* Links Ubiquinol and Ubiquinone. 2 Ubiquinol + Oxygen + 4 H+ <=> 2 Ubiquinone + 2 H2O + 4 H+ (R11325, EC 7.1.1.7). Catalysed by cytochrome bd ubiquinol oxidase subunit I: LV780_16380; cytochrome bd ubiquinol oxidase subunit II: cydB (LV780_16385).
* Carboxynorspermidine <=> Norspermidine. Carboxynorspermidine <=> Norspermidine + CO2 (R09082, EC 4.1.1.96). Catalysed by carboxynorspermidine decarboxylase: nspC (LV780_13535).
* meso-2,6-Diaminoheptanedioate <=> UDP-N-acetylmuramoyl-L-alanyl-gamma-D-glutamyl-meso-2,6-diaminopimelate. ATP + UDP-N-acetylmuramoyl-L-alanyl-D-glutamate + meso-2,6-Diaminoheptanedioate <=> ADP + Orthophosphate + UDP-N-acetylmuramoyl-L-alanyl-gamma-D-glutamyl-meso-2,6-diaminopimelate (R02788, EC 6.3.2.13). Catalysed by UDP-N-acetylmuramoyl-L-alanyl-D-glutamate--2,6-diaminopimelate ligase: LV780_03155.
* UDP-N-acetylmuramoyl-L-alanyl-gamma-D-glutamyl-meso-2,6-diaminopimelate <=> UDP-N-acetylmuramoyl-L-alanyl-D-glutamyl-6-carboxy-L-lysyl-D-alanyl-D-alanine. ATP + UDP-N-acetylmuramoyl-L-alanyl-gamma-D-glutamyl-meso-2,6-diaminopimelate + D-Alanyl-D-alanine <=> ADP + Orthophosphate + UDP-N-acetylmuramoyl-L-alanyl-D-glutamyl-6-carboxy-L-lysyl-D-alanyl-D-alanine (R04617, EC 6.3.2.10). Catalysed by UDP-N-acetylmuramoyl-tripeptide--D-alanyl-D-alanine ligase: murF (LV780_03160).
* UDP-N-acetylmuramoyl-L-alanyl-D-glutamyl-6-carboxy-L-lysyl-D-alanyl-D-alanine <=> Undecaprenyl-diphospho-N-acetylmuramoyl-L-alanyl-D-glutamyl-meso-2,6-diaminopimeloyl-D-alanyl-D-alanine. UDP-N-acetylmuramoyl-L-alanyl-D-glutamyl-6-carboxy-L-lysyl-D-alanyl-D-alanine + di-trans,poly-cis-Undecaprenyl phosphate <=> UMP + Undecaprenyl-diphospho-N-acetylmuramoyl-L-alanyl-D-glutamyl-meso-2,6-diaminopimeloyl-D-alanyl-D-alanine (R05630, EC 2.7.8.13). Catalysed by phospho-N-acetylmuramoyl-pentapeptide-transferase: mraY (LV780_03165).
* Undecaprenyl-diphospho-N-acetylmuramoyl-L-alanyl-D-glutamyl-meso-2,6-diaminopimeloyl-D-alanyl-D-alanine <=> Undecaprenyl-diphospho-N-acetylmuramoyl-(N-acetylglucosamine)-L-alanyl-D-glutamyl-meso-2,6-diaminopimeloyl-D-alanyl-D-alanine. Undecaprenyl-diphospho-N-acetylmuramoyl-L-alanyl-D-glutamyl-meso-2,6-diaminopimeloyl-D-alanyl-D-alanine + UDP-N-acetyl-alpha-D-glucosamine <=> Undecaprenyl-diphospho-N-acetylmuramoyl-(N-acetylglucosamine)-L-alanyl-D-glutamyl-meso-2,6-diaminopimeloyl-D-alanyl-D-alanine + UDP (R05032, EC 2.4.1.227). Catalysed by UDP-N-acetylglucosamine--N-acetylmuramyl-(pentapeptide) pyrophosphoryl-undecaprenol N-acetylglucosamine transferase: LV780_03190.
* UDP-glucose <=> D-Glucose 1-phosphate. UDP-glucose + H2O <=> UMP + D-Glucose 1-phosphate (R00287, EC 3.6.1.9). Catalysed by nucleoside triphosphate diphosphatase: mazG.
* Sucrose <=> D-Glucose + D-Fructose. Sucrose + H2O <=> D-Fructose + D-Glucose (R00801, EC 3.2.1.20). Catalysed by alpha-glucosidase: LV780_00140.
* UDP-glucose <=> alpha,alpha'-Trehalose 6-phosphate. UDP-glucose + alpha-D-Glucose 6-phosphate <=> UDP + alpha,alpha'-Trehalose 6-phosphate (R02737, EC 2.4.1.15). Catalysed by trehalose 6-phosphate synthase: otsA (LV780_13150).
* alpha,alpha'-Trehalose 6-phosphate <=> alpha,alpha-Trehalose. alpha,alpha'-Trehalose 6-phosphate + H2O <=> alpha,alpha-Trehalose + Orthophosphate (R02778, EC 3.1.3.12). Catalysed by trehalose 6-phosphate phosphatase: otsB (LV780_13145).
* UDP-glucose <=> Cellulose. UDP-glucose + Cellulose <=> UDP + Cellulose (R02889, EC 2.4.1.12). Catalysed by cellulose synthase (UDP-forming): bcsA (LV780_04155), bcsA (LV780_20430).
* Cellobiose <=> D-Glucose. Cellobiose + H2O <=> 2 D-Glucose (R00306, EC 3.2.1.21). Catalysed by beta-glucosidase: LV780_05370.
* Cellulose <=> Cellodextrin. Cellulose + H2O <=> Cellulose + Cellodextrin (R11307, EC 3.2.1.4). Catalysed by endoglucanase: LV780_06080.
* Cellodextrin <=> Cellobiose. Cellodextrin + (n-2) H2O <=> (n-2) D-Glucose + Cellobiose (R02887, EC 3.2.1.21). Catalysed by beta-glucosidase: LV780_05370.
* Cellodextrin <=> Cellobiose (R11308, EC 3.2.1.4). Catalysed by endoglucanase: LV780_06080.
* beta-D-Glucoside <=> D-Glucose. beta-D-Glucoside + H2O <=> D-Glucose + ROH (R03527, EC 3.2.1.21). Catalysed by beta-glucosidase: LV780_05370.
* D-Glucuronolactone <=> D-Glucarate. D-Glucuronolactone + NAD+ + 2 H2O <=> D-Glucarate + NADH + H+ (R02957, EC 1.2.1.3). Catalysed by aldehyde dehydrogenase (NAD+): LV780_13405, LV780_19070.
* O-Succinyl-L-homoserine <=> 2-Oxobutanoate. O-Succinyl-L-homoserine + H2O <=> 2-Oxobutanoate + Succinate + Ammonia (R00999, EC 2.5.1.48). Catalysed by cystathionine gamma-synthase: LV780_21420.
* O-Succinyl-L-homoserine <=> L-Homocysteine. O-Succinyl-L-homoserine + Hydrogen sulfide <=> L-Homocysteine + Succinate (R01288, EC 2.5.1.48, 2.5.1.-). Catalysed by cystathionine gamma-synthase: LV780_21420; O-succinylhomoserine sulfhydrylase: metZ (LV780_02910).
* Indole-3-acetaldehyde <=> Indole-3-acetate. Indole-3-acetaldehyde + NAD+ + H2O <=> Indole-3-acetate + NADH + H+ (R02678, EC 1.2.1.3). Catalysed by aldehyde dehydrogenase (NAD+): LV780_13405, LV780_19070.
* (Indol-3-yl)acetamide <=> Indole-3-acetate. (Indol-3-yl)acetamide + H2O <=> Indole-3-acetate + Ammonia (R03096, EC 3.5.1.4). Catalysed by amidase: LV780_13740.
* L-Formylkynurenine <=> Formylanthranilate. L-Formylkynurenine + H2O <=> Formylanthranilate + L-Alanine (R03936, EC 3.7.1.3). Catalysed by kynureninase: kynU.
* Anthranilate <=> L-Kynurenine. L-Kynurenine + H2O <=> Anthranilate + L-Alanine (R00987, EC 3.7.1.3). Catalysed by kynureninase: kynU.
* 3-Hydroxyanthranilate <=> Cinnavalininate. 2 3-Hydroxyanthranilate + 4 Oxygen <=> Cinnavalininate + 2 Superoxide + 2 Hydrogen peroxide + 2 H+ (R02670, EC 1.11.1.21, 1.11.1.6). Catalysed by catalase: LV780_08370; catalase-peroxidase: katG.
* Nicotinate D-ribonucleotide <=> Nicotinate. Nicotinate D-ribonucleotide + Diphosphate + ADP + Orthophosphate <=> Nicotinate + 5-Phospho-alpha-D-ribose 1-diphosphate + ATP + H2O + H+ (R01724, EC 6.3.4.21). Catalysed by nicotinate phosphoribosyltransferase: pncB (LV780_00120).
* Nicotinate <=> Nicotinamide. Nicotinamide + H2O <=> Nicotinate + Ammonia (R01268, EC 3.5.1.19). Catalysed by nicotinamidase/pyrazinamidase: pncA (LV780_00125).
* Nicotinate D-ribonucleotide <=> Deamino-NAD+. Deamino-NAD+ + H2O <=> AMP + Nicotinate D-ribonucleotide (R03004, EC 3.6.1.22, 3.6.1.9). Catalysed by NAD+ diphosphatase: nudC (LV780_02315); nucleoside triphosphate diphosphatase: mazG.
* Nicotinate D-ribonucleotide <=> Nicotinate D-ribonucleoside. Nicotinate D-ribonucleotide + H2O <=> Nicotinate D-ribonucleoside + Orthophosphate (R03346, EC 3.1.3.5). Catalysed by 5'/3'-nucleotidase: surE; 5'-nucleotidase / UDP-sugar diphosphatase: LV780_12790.
* Nicotinate D-ribonucleoside <=> Nicotinate. Nicotinate D-ribonucleoside + Orthophosphate <=> Nicotinate + alpha-D-Ribose 1-phosphate + H+ (R02295, EC 2.4.2.1). Catalysed by purine-nucleoside phosphorylase: LV780_10350.
* NAD+ <=> NADP+. ATP + NAD+ <=> ADP + NADP+ (R00104, EC 2.7.1.23). Catalysed by NAD+ kinase: LV780_01555.
* NAD+ <=> Nicotinamide. NAD+ + Histone N6-acetyl-L-lysine + H2O <=> Nicotinamide + Histone-L-lysine + O-Acetyl-ADP-ribose + H+ (R10633, EC 2.3.1.286). Catalysed by NAD-dependent protein deacetylase/lipoamidase: LV780_15440.
* NAD+ <=> Nicotinamide. NAD+ + Protein N6-acetyl-L-lysine + H2O <=> Nicotinamide + Protein lysine + O-Acetyl-ADP-ribose + H+ (R10634, EC 2.3.1.286). Catalysed by NAD-dependent protein deacetylase/lipoamidase: LV780_15440.
* NAD+ <=> NADP+. NADPH + NAD+ + H+ <=> NADP+ + NADH + H+ (R13176, EC 7.1.1.1). Catalysed by proton-translocating NAD(P)+ transhydrogenase subunit alpha: LV780_07165; proton-translocating NAD(P)+ transhydrogenase subunit beta: LV780_07160.
* dGDP <=> dGTP. dGTP + Pyruvate <=> dGDP + Phosphoenolpyruvate (R01858, EC 2.7.1.40). Catalysed by pyruvate kinase: pyk.
* dGDP <=> dGMP. ATP + dGMP <=> ADP + dGDP (R02090, EC 2.7.4.8). Catalysed by guanylate kinase: gmk.
* dCDP <=> dCMP. ATP + dCMP <=> ADP + dCDP (R01665, EC 2.7.4.25). Catalysed by CMP/dCMP kinase: LV780_16265.
* Links Enzyme N6-(lipoyl)lysine + 4-Methyl-2-oxopentanoate and [Dihydrolipoyllysine-residue (2-methylpropanoyl)transferase] S-(3-methylbutanoyl)dihydrolipoyllysine. 4-Methyl-2-oxopentanoate + Enzyme N6-(lipoyl)lysine <=> [Dihydrolipoyllysine-residue (2-methylpropanoyl)transferase] S-(3-methylbutanoyl)dihydrolipoyllysine + CO2 (R01702, EC 1.2.4.4). Catalysed by 2-oxoisovalerate dehydrogenase E1 component: LV780_14405.
* L-Alanine <=> Pyruvate. L-Alanine + NAD+ + H2O <=> Pyruvate + Ammonia + NADH + H+ (R00396, EC 1.4.1.1). Catalysed by alanine dehydrogenase: ald (LV780_11145).
* L-Alanine <=> D-Alanine (R00401, EC 5.1.1.1). Catalysed by alanine racemase: alr (LV780_04985).
* Formate <=> CO2. Formate + NAD+ <=> H+ + CO2 + NADH (R00519, EC 1.17.1.9). Catalysed by formate dehydrogenase major subunit: fdhF (LV780_13685); formate dehydrogenase iron-sulfur subunit: LV780_13680; formate dehydrogenase subunit delta: LV780_13695; formate dehydrogenase subunit gamma: LV780_13675.
* 4-Guanidinobutanamide <=> 4-Guanidinobutanoate. 4-Guanidinobutanamide + H2O <=> 4-Guanidinobutanoate + Ammonia (R03180, EC 3.5.1.4). Catalysed by amidase: LV780_13740.
* D-Arginine <=> 5-Guanidino-2-oxopentanoate. D-Arginine + 2-Oxo acid <=> 5-Guanidino-2-oxopentanoate + D-Amino acid (R02924, EC 2.6.1.21). Catalysed by D-alanine transaminase: LV780_11365.
* Indole <=> L-Tryptophan. L-Serine + Indole <=> L-Tryptophan + H2O (R00674, EC 4.2.1.20). Catalysed by tryptophan synthase alpha chain: trpA; tryptophan synthase beta chain: trpB.
* Pyridoxal phosphate <=> Pyridoxamine phosphate. Pyridoxamine phosphate + H2O + Oxygen <=> Pyridoxal phosphate + Ammonia + Hydrogen peroxide (R00277, EC 1.4.3.5). Catalysed by pyridoxamine 5'-phosphate oxidase: pdxH.
* D-Glucono-1,5-lactone <=> D-Glucose. D-Glucose + Ubiquinone <=> D-Glucono-1,5-lactone + Ubiquinol (R06620, EC 1.1.5.2). Catalysed by quinoprotein glucose dehydrogenase: LV780_05690, LV780_19115.
* 2-Dehydro-3-deoxy-D-gluconate <=> (4S)-4,6-Dihydroxy-2,5-dioxohexanoate. 2-Dehydro-3-deoxy-D-gluconate + NAD+ <=> (4S)-4,6-Dihydroxy-2,5-dioxohexanoate + NADH + H+ (R01542, EC 1.1.1.127). Catalysed by 2-dehydro-3-deoxy-D-gluconate 5-dehydrogenase: LV780_07025, kduD (LV780_10965).
* O-Phospho-L-serine <=> L-Cysteine. O-Phospho-L-serine + Hydrogen sulfide <=> L-Cysteine + Orthophosphate (R07274, EC 2.5.1.47). Catalysed by cysteine synthase: LV780_03390, cysK.
* Thymine <=> Thymidine. Thymidine + Orthophosphate <=> Thymine + 2-Deoxy-D-ribose 1-phosphate (R01570, EC 2.4.2.4). Catalysed by thymidine phosphorylase: LV780_01190.
* dTTP <=> dTMP. dTTP + H2O <=> dTMP + Diphosphate (R11323, EC 3.6.1.9, 3.6.1.-). Catalysed by nucleoside triphosphate diphosphatase: mazG; nucleoside triphosphate pyrophosphatase: LV780_02710, LV780_14690.
* Thymidine <=> dTMP. dTMP + H2O <=> Thymidine + Orthophosphate (R01569, EC 3.1.3.5, 3.1.3.89). Catalysed by 5'/3'-nucleotidase: surE; 5'-nucleotidase: LV780_13060; 5'-nucleotidase / UDP-sugar diphosphatase: LV780_12790.
* 3-Hydroxypimeloyl-CoA <=> 3-Oxopimeloyl-CoA. 3-Hydroxypimeloyl-CoA + NAD+ <=> 3-Oxopimeloyl-CoA + NADH + H+ (R05305, EC 1.1.1.35). Catalysed by 3-hydroxyacyl-CoA dehydrogenase / enoyl-CoA hydratase / 3-hydroxybutyryl-CoA epimerase: LV780_10400; 3-hydroxyacyl-CoA dehydrogenase: LV780_13780.
* Biotin <=> Biotinyl-5'-AMP. ATP + Biotin <=> Diphosphate + Biotinyl-5'-AMP (R01074, EC 6.3.4.15). Catalysed by BirA family transcriptional regulator, biotin operon repressor / biotin---[acetyl-CoA-carboxylase] ligase: LV780_08845.
* Biotinyl-5'-AMP <=> Holo-[carboxylase]. Biotinyl-5'-AMP + Apo-[carboxylase] <=> AMP + Holo-[carboxylase] (R05145, EC 6.3.4.15). Catalysed by BirA family transcriptional regulator, biotin operon repressor / biotin---[acetyl-CoA-carboxylase] ligase: LV780_08845.
* (S)-Allantoin <=> (R)(-)-Allantoin (R03925, EC 5.1.99.3). Catalysed by allantoin racemase: LV780_17580.
* (S)-Ureidoglycine <=> (S)-Ureidoglycolate. (S)-Ureidoglycine + H2O <=> (S)-Ureidoglycolate + Ammonia (R05554, EC 3.5.3.26). Catalysed by (S)-ureidoglycine aminohydrolase: LV780_12695.
* (S)-Ureidoglycolate <=> Urea. (S)-Ureidoglycolate <=> Glyoxylate + Urea (R00776, EC 4.3.2.3). Catalysed by ureidoglycolate lyase: LV780_12700.
* Urea-1-carboxylate <=> CO2. Urea-1-carboxylate + H2O <=> 2 CO2 + 2 Ammonia (R00005, EC 3.5.1.54). Catalysed by allophanate hydrolase: LV780_09135.
* Urea <=> HCO3-. Urea + 2 H2O <=> HCO3- + 2 Ammonia (R13420, EC 3.5.1.5). Catalysed by urease subunit alpha: ureC (LV780_04285); urease subunit beta: LV780_04275; urease subunit gamma: LV780_04270.
* HCO3- <=> CO2. HCO3- + H+ <=> CO2 + H2O (R10092, EC 4.2.1.1). Catalysed by carbonic anhydrase: LV780_00175.
* alpha-Maltose 1-phosphate <=> Amylose. alpha-Maltose 1-phosphate + Amylose(n) <=> Orthophosphate + Amylose(n+2) (R09994, EC 2.4.99.16). Catalysed by starch synthase (maltosyl-transferring): LV780_07910.
* Starch <=> Dextrin. Starch <=> Dextrin + Maltose (R02112, EC 3.2.1.1). Catalysed by maltose alpha-D-glucosyltransferase / alpha-amylase: treS (LV780_07905).
* Maltodextrin <=> Maltose. Maltodextrin + H2O <=> Maltose (R11262, EC 3.2.1.1). Catalysed by maltose alpha-D-glucosyltransferase / alpha-amylase: treS.
* Maltose <=> D-Glucose. Maltose + H2O <=> 2 D-Glucose (R00028, EC 3.2.1.20). Catalysed by alpha-glucosidase: LV780_00140.
* Maltose <=> alpha,alpha-Trehalose (R01557, EC 5.4.99.16). Catalysed by maltose alpha-D-glucosyltransferase / alpha-amylase: treS.
* Maltose <=> D-Glucose. Amylose + n D-Glucose <=> n Maltose (R05196, EC 2.4.1.25). Catalysed by 4-alpha-glucanotransferase: malQ.
* 4a-Hydroxytetrahydrobiopterin <=> Dihydrobiopterin. 4a-Hydroxytetrahydrobiopterin <=> Dihydrobiopterin + H2O (R04734, EC 4.2.1.96). Catalysed by 4a-hydroxytetrahydrobiopterin dehydratase: LV780_01080.
* Tetrahydrobiopterin <=> 7,8-Dihydrobiopterin. Tetrahydrobiopterin + NADP+ <=> 7,8-Dihydrobiopterin + NADPH + H+ (R11765, EC 1.5.1.3). Catalysed by dihydrofolate reductase: LV780_03520.
* Naringenin <=> Naringenin 7-O-beta-D-glucoside. Naringenin 7-O-beta-D-glucoside + H2O <=> Naringenin + beta-D-Glucose (R13081, EC 3.2.1.21). Catalysed by beta-glucosidase: LV780_05370.
* 1-Hydroxy-1,2-dihydrolycopene <=> 3,4-Dihydroanhydrorhodovibrin. 1-Hydroxy-1,2-dihydrolycopene + S-Adenosyl-L-methionine <=> 3,4-Dihydroanhydrorhodovibrin + S-Adenosyl-L-homocysteine (R07527, EC 2.1.1.210). Catalysed by demethylspheroidene O-methyltransferase: LV780_09085.
* 3,4-Dihydroanhydrorhodovibrin <=> 3',4'-Dihydrorhodovibrin. 3,4-Dihydroanhydrorhodovibrin + H2O <=> 3',4'-Dihydrorhodovibrin (R07528, EC 4.2.1.131). Catalysed by carotenoid 1,2-hydratase: LV780_09100.
* 3',4'-Dihydrorhodovibrin <=> 3,4,3',4'-Tetrahydrospirilloxanthin. 3',4'-Dihydrorhodovibrin + S-Adenosyl-L-methionine <=> 3,4,3',4'-Tetrahydrospirilloxanthin + S-Adenosyl-L-homocysteine (R07529, EC 2.1.1.210). Catalysed by demethylspheroidene O-methyltransferase: LV780_09085.
* Spirilloxanthin <=> 2-Ketospirilloxanthin. Spirilloxanthin + 2 Oxygen + 4 Reduced ferredoxin + 4 H+ <=> 2-Ketospirilloxanthin + 3 H2O + 4 Oxidized ferredoxin (R07525, EC 1.14.15.9). Catalysed by spheroidene monooxygenase: LV780_04465.
* 2-Ketospirilloxanthin <=> 2,2'-Diketospirilloxanthin. 2-Ketospirilloxanthin + 2 Oxygen + 4 Reduced ferredoxin + 4 H+ <=> 2,2'-Diketospirilloxanthin + 3 H2O + 4 Oxidized ferredoxin (R07526, EC 1.14.15.9). Catalysed by spheroidene monooxygenase: LV780_04465.
* (S)-4-Hydroxymandelonitrile <=> Dhurrin. Dhurrin + H2O <=> (S)-4-Hydroxymandelonitrile + beta-D-Glucose (R10035, EC 3.2.1.21). Catalysed by beta-glucosidase: LV780_05370.
* Reduced FMN <=> FMN. Reduced FMN + NADP+ <=> FMN + NADPH + H+ (R05706, EC 1.5.1.38). Catalysed by FMN reductase: msuE.
* Reduced FMN <=> Dimethylbenzimidazole. Reduced FMN + Oxygen <=> Dimethylbenzimidazole + D-Erythrose 4-phosphate + H2O (R09083, EC 1.13.11.79). Catalysed by 5,6-dimethylbenzimidazole synthase: bluB (LV780_17765).
* Reduced FMN <=> Prenylated FMNH2. Dimethylallyl phosphate + Reduced FMN <=> Prenylated FMNH2 + Orthophosphate (R11225, EC 2.5.1.129). Catalysed by flavin prenyltransferase: LV780_10880.
* Formaldehyde <=> S-(Hydroxymethyl)glutathione. Glutathione + Formaldehyde <=> S-(Hydroxymethyl)glutathione (R06982, EC 4.4.1.22). Catalysed by S-(hydroxymethyl)glutathione synthase: gfa (LV780_08635).
* S-(Hydroxymethyl)glutathione <=> S-Formylglutathione. S-(Hydroxymethyl)glutathione + NAD+ <=> S-Formylglutathione + NADH + H+ (R06983, EC 1.1.1.284). Catalysed by S-(hydroxymethyl)glutathione dehydrogenase / alcohol dehydrogenase: LV780_08630.
* S-Formylglutathione <=> Formate. S-Formylglutathione + H2O <=> Formate + Glutathione (R00527, EC 3.1.2.12). Catalysed by S-formylglutathione hydrolase: fghA (LV780_12010).
* Trimethylamine <=> Trimethylamine N-oxide. Trimethylamine + 2 Ferricytochrome c + H2O <=> Trimethylamine N-oxide + 2 Ferrocytochrome c + 2 H+ (R02560, EC 1.7.2.3). Catalysed by trimethylamine-N-oxide reductase (cytochrome c): torA (LV780_21105).
* Molybdoenzyme molybdenum cofactor <=> Guanylyl molybdenum cofactor. Molybdoenzyme molybdenum cofactor + GTP <=> Guanylyl molybdenum cofactor + Diphosphate (R11581, EC 2.7.7.77). Catalysed by molybdenum cofactor guanylyltransferase: mobA (LV780_11220).
* Molybdoenzyme molybdenum cofactor <=> Cytidylyl molybdenum cofactor. Molybdoenzyme molybdenum cofactor + CTP <=> Cytidylyl molybdenum cofactor + Diphosphate (R11582, EC 2.7.7.76). Catalysed by molybdenum cofactor cytidylyltransferase: LV780_01450.
* 5-Oxoproline <=> L-Glutamate. ATP + 5-Oxoproline + 2 H2O <=> ADP + Orthophosphate + L-Glutamate (R00251, EC 3.5.2.9). Catalysed by 5-oxoprolinase (ATP-hydrolysing) subunit A: LV780_09110.
* Propanoate <=> Propanoyl-CoA. ATP + Propanoate + CoA <=> AMP + Diphosphate + Propanoyl-CoA (R00925, EC 6.2.1.1, 6.2.1.17). Catalysed by acetyl-CoA synthetase: acs; propionyl-CoA synthetase: LV780_01175.
* Propanoate <=> Propanoyl-CoA. Acetyl-CoA + Propanoate <=> Acetate + Propanoyl-CoA (R00928, EC 2.8.3.1). Catalysed by propionate CoA-transferase: LV780_06960, LV780_07030.
* Propanoate <=> Propanoyl phosphate. ATP + Propanoate <=> ADP + Propanoyl phosphate (R01353, EC 2.7.2.1). Catalysed by acetate kinase: LV780_14580.
* D-Tagatose 6-phosphate <=> D-Tagatose 1,6-bisphosphate. D-Tagatose 6-phosphate + ATP <=> D-Tagatose 1,6-bisphosphate + ADP (R03236, EC 2.7.1.11). Catalysed by 6-phosphofructokinase 2: LV780_07215.
* D-Tagatose 6-phosphate <=> D-Tagatose 1,6-bisphosphate. CTP + D-Tagatose 6-phosphate <=> CDP + D-Tagatose 1,6-bisphosphate (R03237, EC 2.7.1.11). Catalysed by 6-phosphofructokinase 2: LV780_07215.
* D-Tagatose 6-phosphate <=> D-Tagatose 1,6-bisphosphate. UTP + D-Tagatose 6-phosphate <=> UDP + D-Tagatose 1,6-bisphosphate (R03238, EC 2.7.1.11). Catalysed by 6-phosphofructokinase 2: LV780_07215.
* D-Tagatose 6-phosphate <=> D-Tagatose 1,6-bisphosphate. ITP + D-Tagatose 6-phosphate <=> IDP + D-Tagatose 1,6-bisphosphate (R03239, EC 2.7.1.11). Catalysed by 6-phosphofructokinase 2: LV780_07215.
* D-Tagatose 6-phosphate <=> D-Fructose 6-phosphate (R11623, EC 5.1.3.40). Catalysed by D-tagatose 6-phosphate 4-epimerase: LV780_17820.
* myo-Inositol 4-phosphate <=> myo-Inositol. myo-Inositol 4-phosphate + H2O <=> myo-Inositol + Orthophosphate (R01186, EC 3.1.3.25). Catalysed by myo-inositol-1(or 4)-monophosphatase: LV780_02610, LV780_10545, LV780_12860.
* 4-Aminobutyraldehyde <=> 4-Aminobutanoate. 4-Aminobutyraldehyde + NADP+ + H2O <=> 4-Aminobutanoate + NADPH + H+ (R01986, EC 1.2.1.3). Catalysed by aldehyde dehydrogenase (NAD+): LV780_13405, LV780_19070.
* 4-Aminobutyraldehyde <=> 4-Aminobutanoate. 4-Aminobutyraldehyde + NAD+ + H2O <=> 4-Aminobutanoate + NADH + H+ (R02549, EC 1.2.1.3). Catalysed by aldehyde dehydrogenase (NAD+): LV780_13405, LV780_19070.
* Carboxyspermidine <=> Spermidine. Carboxyspermidine <=> Spermidine + CO2 (R09081, EC 4.1.1.96). Catalysed by carboxynorspermidine decarboxylase: nspC.
* 3,4-Dihydroxymandelaldehyde <=> 3,4-Dihydroxyphenylethyleneglycol. 3,4-Dihydroxyphenylethyleneglycol + NAD+ <=> 3,4-Dihydroxymandelaldehyde + NADH + H+ (R04880, EC 1.1.1.1). Catalysed by alcohol dehydrogenase: LV780_12565; S-(hydroxymethyl)glutathione dehydrogenase / alcohol dehydrogenase: LV780_08630.
* Creatine <=> Sarcosine. Creatine + H2O <=> Sarcosine + Urea (R01566, EC 3.5.3.3). Catalysed by creatinase: LV780_11435.
* Creatinine <=> N-Methylhydantoin. Creatinine + H2O <=> N-Methylhydantoin + Ammonia (R02922, EC 3.5.4.21). Catalysed by cytosine/creatinine deaminase: LV780_04120.
* L-Glutamate 5-semialdehyde <=> L-Glutamate. L-Glutamate 5-semialdehyde + NAD+ + H2O <=> L-Glutamate + NADH + H+ (R00245, EC 1.2.1.88). Catalysed by RHH-type transcriptional regulator, proline utilization regulon repressor / proline dehydrogenase / delta 1-pyrroline-5-carboxylate dehydrogenase: putA.
* 3'-Phosphoadenylyl sulfate <=> Adenylyl sulfate. 3'-Phosphoadenylyl sulfate + H2O <=> Adenylyl sulfate + Orthophosphate (R00508, EC 3.1.3.7). Catalysed by 3'(2'), 5'-bisphosphate nucleotidase: cysQ (LV780_14275).
* D-Tagatose <=> D-Tagatose 6-phosphate. ATP + D-Tagatose <=> ADP + D-Tagatose 6-phosphate (R02927, EC 2.7.1.101). Catalysed by tagatose kinase: LV780_17825.
* D-Galactose <=> D-Galactono-1,4-lactone. D-Galactose + NAD+ <=> D-Galactono-1,4-lactone + NADH + H+ (R01094, EC 1.1.1.48). Catalysed by galactose dehydrogenase: LV780_00130.
* D-Galactose <=> D-Galactono-1,4-lactone. D-Galactose + NADP+ <=> D-Galactono-1,4-lactone + NADPH + H+ (R01097, EC 1.1.1.120, 1.1.1.48). Catalysed by galactose dehydrogenase: LV780_00130.
* sn-Glycerol 3-phosphate <=> Glycerone phosphate. sn-Glycerol 3-phosphate + NAD+ <=> Glycerone phosphate + NADH + H+ (R00842, EC 1.1.1.94). Catalysed by glycerol-3-phosphate dehydrogenase (NAD(P)+): LV780_13315.
* sn-Glycerol 3-phosphate <=> Glycerone phosphate. sn-Glycerol 3-phosphate + NADP+ <=> Glycerone phosphate + NADPH + H+ (R00844, EC 1.1.1.94). Catalysed by glycerol-3-phosphate dehydrogenase (NAD(P)+): LV780_13315.
* sn-Glycerol 3-phosphate <=> Glycerol. ATP + Glycerol <=> ADP + sn-Glycerol 3-phosphate (R00847, EC 2.7.1.30). Catalysed by glycerol kinase: glpK (LV780_05635).
* sn-Glycerol 3-phosphate <=> Glycerone phosphate. sn-Glycerol 3-phosphate + FAD <=> Glycerone phosphate + FADH2 (R00848, EC 1.1.5.3). Catalysed by glycerol-3-phosphate dehydrogenase: glpD (LV780_05675).
* sn-Glycerol 3-phosphate <=> 1-Acyl-sn-glycerol 3-phosphate. Acyl phosphate + sn-Glycerol 3-phosphate <=> 1-Acyl-sn-glycerol 3-phosphate + Orthophosphate (R12241, EC 2.3.1.275). Catalysed by acyl phosphate:glycerol-3-phosphate acyltransferase: plsY (LV780_00915).
* N-Acetyl-D-glucosamine 6-phosphate <=> D-Glucosamine 6-phosphate. N-Acetyl-D-glucosamine 6-phosphate + H2O <=> D-Glucosamine 6-phosphate + Acetate (R02059, EC 3.5.1.25). Catalysed by N-acetylglucosamine-6-phosphate deacetylase: nagA (LV780_14390).
* 5-Dehydro-4-deoxy-D-glucuronate <=> (4S)-4,6-Dihydroxy-2,5-dioxohexanoate (R04383, EC 5.3.1.17). Catalysed by 4-deoxy-L-threo-5-hexosulose-uronate ketol-isomerase: kduI (LV780_10970).
* 4-Deoxy-L-threo-hex-4-enopyranuronate <=> 5-Dehydro-4-deoxy-D-glucuronate (R13196, EC 4.2.99.25). Catalysed by unsaturated pyranuronate lyase: LV780_10975.
* Phosphatidylethanolamine <=> Phosphatidate. Phosphatidylethanolamine + H2O <=> Ethanolamine + Phosphatidate (R02051, EC 3.1.4.4). Catalysed by phospholipase D1/2: LV780_07720.
* CDP-diacylglycerol <=> Phosphatidylglycerophosphate. CDP-diacylglycerol + sn-Glycerol 3-phosphate <=> CMP + Phosphatidylglycerophosphate (R01801, EC 2.7.8.5). Catalysed by CDP-diacylglycerol---glycerol-3-phosphate 3-phosphatidyltransferase: pgsA (LV780_13645).
* Phosphatidylglycerophosphate <=> Phosphatidylglycerol. Phosphatidylglycerophosphate + H2O <=> Phosphatidylglycerol + Orthophosphate (R02029, EC 3.1.3.27). Catalysed by phosphatidylglycerophosphatase A: LV780_06655.
* CDP-diacylglycerol + Phosphatidylglycerol <=> Cardiolipin. Phosphatidylglycerol + CDP-diacylglycerol <=> Cardiolipin + CMP (R02030, EC 2.7.8.41). Catalysed by cardiolipin synthase (CMP-forming): pgsA.
* Cardiolipin <=> Phosphatidylglycerol. Phosphatidylglycerol + Phosphatidylethanolamine <=> Cardiolipin + Ethanolamine (R11062, EC 2.7.8.-). Catalysed by cardiolipin synthase C: LV780_10910.
